One subsystem of iMF217_v2 (mfondi/CDKL5_recombinant_production), a genome-scale metabolic model of an organism or community that the file does not name: 10 reactions and 18 genes.
The model file names no subsystems; reactions are grouped by the subsystem or pathway that their identifiers have in BiGG, VMH, KEGG or MetaCyc, so a group may be only a fragment of its pathway.

reaction | equation | compartment | EC | gene rule | PMID
4-amino-2-methyl-5-phosphomethylpyrimidine synthetase | H2O + R-S-Cysteinylglycine <-> Glycine + R-S-Alanine | cytosol | 3.4.11.1, 3.4.11.2, 3.4.11.23 | PSHA_RS11765 | -
gamma-L-Glutamyl-L-cysteine:glycine ligase (ADP-forming) | ATP + Glycine + gamma-Glutamylcysteine -> ADP + Phosphate + GSH + H+ | cytosol | 6.3.2.3 | PSHA_RS12795 | -
gamma-L-Glutamyl-L-cysteinyl-glycine:spermidine ligase (ADP-forming) | ATP + GSH + Spermidine -> ADP + Phosphate + H+ + Glutathionylspermidine | cytosol | 6.3.1.8, 6.3.1.9 | PSHA_RS12100 | -
gamma-L-Glutamyl-L-cysteinyl-glycine:spermidine amidase | H2O + Glutathionylspermidine <-> GSH + Spermidine | cytosol | 3.5.1.-, 3.5.1.78 | PSHA_RS12100 | -
Glutathione:hydrogen-peroxide oxidoreductase | H2O2 + 2 GSH <-> 2 H2O + Oxidized glutathione | cytosol | 1.11.1.9 | PSHA_RS06175 or PSHA_RS12245 | -
glutathione:NADP+ oxidoreductase | NADPH + H+ + Oxidized glutathione -> NADP + 2 GSH | cytosol | 1.6.4.2, 1.8.1.7 | PSHA_RS01785 | -
glutathione hydralase (periplasmic) | H2O + GSH <-> L-Glutamate + Cys-Gly | cytosol | 2.3.2.2, 3.4.19.13 | PSHA_RS07690 | -
L-Glutamate:L-cysteine gamma-ligase (ADP-forming) | ATP + L-Glutamate + L-Cysteine -> ADP + Phosphate + H+ + gamma-Glutamylcysteine | cytosol | 6.3.2.2 | PSHA_RS15385 or PSHA_RS04575 | -
membrane alanyl aminopeptidase | H2O + Cys-Gly <-> Glycine + L-Cysteine | cytosol | 3.4.11.1, 3.4.11.2, 3.4.11.23 | PSHA_RS02985 or PSHA_RS16300 or (PSHA_RS05670 and PSHA_RS07310) or (PSHA_RS10065 and PSHA_RS11940) or PSHA_RS08210 or PSHA_RS12270 | -
S-adenosylmethioninamine:cadaverine 3-aminopropyltransferase | S-Adenosylmethioninamine + Cadaverine <-> H+ + 5-Methylthioadenosine + Aminopropylcadaverine | cytosol | 2.5.1.16 | PSHA_RS13965 | -

Subsystem: Glutathione metabolism